AGORA 1.03 Enterococcus hirae ATCC 9790: Vitamin B6 metabolism
Organism: Enterococcus hirae ATCC 9790
3 reactions and 4 genes.

1. Erythrose 4-phosphate dehydrogenase (E4PD), EC 1.2.1.72
   D-Erythrose 4-phosphate + H2O + NAD+ <=> 4-Phospho-D-erythronate + 2 H+ + NADH  (cytosol)
   Genes: 768486.3.peg.1600 or 768486.3.peg.2351

2. Erythronate 4-phosphate (4per) dehydrogenase (PERD), EC 1.1.1.290
   4-Phospho-D-erythronate + NAD+ <=> H+ + NADH + 2-Oxo-3-hydroxy-4-phosphobutanoate  (cytosol)
   Genes: 768486.3.peg.2643 or 768486.3.peg.7

3. Pyridoxine biosynthesis glutamine amidotransferase (PLPS)
   Glyceraldehyde 3-phosphate + L-glutamine + D-ribulose 5-phosphate(2-) => L-glutamate(1-) + 3 H2O + H+ + phosphate + Pyridoxal 5-phosphate  (cytosol)
   Genes: unknown gene